Toluene degradation in an organism or community that the file does not name
Subsystem of 645462.3.PATRIC.KEGGprot.bhi (csbl/cdifficile_diet_interactions), a genome-scale metabolic model of an organism or community that the file does not name. It holds 7 reactions and 4 genes.
The model file names no subsystems; reactions are grouped by the subsystem or pathway that their identifiers have in BiGG, VMH, KEGG or MetaCyc, so a group may be only a fragment of its pathway.
Identifiers like hmi:soil367_17580 are KEGG genes, often of other species, which seem to stand in for this genome's matching genes.

1. Dienelactone Hydrolase (rxn16084_c), EC 3.1.1.45
   2-Chloro-5-methyl-cis-dienelactone + H2O <=> 2-Chloro-5-methylmaleylacetate + H+  (cytosol)
   Genes: hmi:soil367_17580 or mgy:MGMSRv2__3679

2. Dienelactone Hydrolase (rxn16082_c), EC 3.1.1.45
   3-Chloro-2-methylmaleylacetate + H+ => 3-Chloro-2-methyldienelactone + H2O  (cytosol)
   Genes: hmi:soil367_17580 or mgy:MGMSRv2__3679

3. Toluene,NADPH:oxogen oxidoreductase (2-hydroxylating) (rxn02540_c), EC 1.14.13.7
   Toluol + NADPH + O2 + H+ => o-Cresol + H2O + NADP  (cytosol)
   Genes: marj:MARI_05380

4. o-Cresol,NADPH:oxogen oxidoreductase (2-hydroxylating) (rxn02577_c), EC 1.14.13.7
   NADPH + O2 + H+ + o-Cresol => 3-Methylcatechol + H2O + NADP  (cytosol)
   Genes: marj:MARI_05380

5. 4-Methylmuconolactone lyase (decyclizing) (rxn03612_c), EC 5.5.1.1, 5.5.1.7
   4-Methylmuconolactone => H+ + 3-Methyl-cis,cis-muconate  (cytosol)
   Genes: pdx:Psed_0821

6. muconate cycloisomerase (rxn16091_c), EC 5.5.1.1
   3-Methyl-cis,cis-muconate + H+ <=> 3-Methylmuconolactone  (cytosol)
   Genes: pdx:Psed_0821

7. 4-Hydroxybenzaldehyde:NADP+ oxidoreductase (rxn00958_c), EC 1.2.1.7
   H2O + NADP + p-Hydroxybenzaldehyde <=> NADPH + 2 H+ + 4-Hydroxybenzoate  (cytosol)

Genes: hmi:soil367_17580, mgy:MGMSRv2__3679, marj:MARI_05380, pdx:Psed_0821